MetaCyc:TCA cycle II (plants and fungi) in an organism or community that the file does not name
Subsystem of Model Exported from COBRA Toolbox (emilpaulitz/PCM), a genome-scale metabolic model of an organism or community that the file does not name. It holds 5 reactions and 2 genes.

1. (S)-malate:NAD+ oxidoreductase, EC 1.1.1.37
   NAD+ + Malate <-> NADH + Oxaloacetate + H+, proton  (chloroplast)
   Genes: ATSah_0_3G43000

2. acetyl-CoA:oxaloacetate C-acetyltransferase (thioester-hydrolysing), EC 2.3.3.1, 2.3.3.3, 2.3.3.5, 2.3.3.16
   H2O, water + [FA0705] CoA 2:0 [Acetyl coenzyme A] + Oxaloacetate -> CoA + H+, proton + Citrate  (chloroplast)

3. citrate hydro-lyase (cis-aconitate-forming), EC 4.2.1.3
   Citrate <-> H2O, water + cis-Aconitate  (chloroplast)
   Genes: ATSah_0_2G15100

4. (S)-malate hydro-lyase (fumarate-forming), EC 4.2.1.2
   Malate <-> H2O, water + Fumarate  (chloroplast)
   Note: Imported from aragem model, gpr from Uniprot

5. 2-oxoglutarate:NAD+ 2-oxidoreductase (CoA-succinylating);, EC 1.2.1.105
   NAD+ + CoA + alpha-Ketoglutarate, 2-Oxoglutarate -> NADH + CO2, carbon dioxide + Succinyl-CoA  (chloroplast)
   Note: Evidence and GPR from Uniprot or BRENDA

Genes: ATSah_0_3G43000, ATSah_0_2G15100